AGORA 1.03 Lysinibacillus fusiformis ZB2: Inositol phosphate metabolism
Organism: Lysinibacillus fusiformis ZB2
8 reactions and 5 genes.

- 2-Inosose → D-2,3-Diketo 4-deoxy-epi-inositol + Water in the cytosol. 2-Inosose dehydratase (EC 4.2.1.44), encoded by g.25748.CDS.1062.
- D-2,3-Diketo 4-deoxy-epi-inositol + Water → 2-deoxy-5-keto-D-gluconic acid + proton in the cytosol. D-2,3-Diketo 4-deoxy-epi-inositol dehydratase (EC 3.7.1), encoded by g.25748.CDS.1234.
- 5-Deoxy glucuronic acid ⇌ 2-deoxy-5-keto-D-gluconic acid in the cytosol. 5-deoxy-glucuronate isomerase (EC 5.3.1.-), encoded by g.25748.CDS.1126.
- ATP + 2-deoxy-5-keto-D-gluconic acid → ADP + 6-phosphonato-5-dehydro-2-deoxy-D-gluconate(3-) + proton in the cytosol. 2-Deoxy-5-Keto-D-gluconate kinase (EC 2.7.1.92), encoded by (g.25748.CDS.1126) and (g.25748.CDS.983).
- D-2,3-Diketo 4-deoxy-epi-inositol + Water → 5-Deoxy glucuronic acid + proton in the cytosol. D-2,3-Dikety 4-deoxy-epi-inisitol dehydratase, encoded by g.25748.CDS.1234.
- Water + 1D-myo-inositol 1-phosphate(2-) → myo-inositol + hydrogenphosphate in the cytosol. Myo-Inositol 1-Phosphatase (EC 3.1.3.25), encoded by g.25748.CDS.3199.
- Water + 1D-myo-inositol 3-phosphate(2-) → myo-inositol + hydrogenphosphate in the cytosol. Myo-Inositol 3-Phosphatase (EC 3.1.3.25), encoded by g.25748.CDS.3199.
- Water + 1D-myo-inositol 4-phosphate(2-) → myo-inositol + hydrogenphosphate in the cytosol. Myo-Inositol 4-Phosphatase (EC 3.1.3.25), encoded by g.25748.CDS.3199.

Genes: g.25748.CDS.1062, g.25748.CDS.1126, g.25748.CDS.983, g.25748.CDS.1234, g.25748.CDS.3199